# Cardiolipin Biosynthesis CL(15:0/18:0/18:3(9Z,12Z,15Z)/22:0) (SMP0097981, PW099004)

Organism: Drosophila melanogaster
Category: Metabolic

## Description
Cardiolipin (CL) is an important component of the inner mitochondrial membrane where it constitutes about 20% of the total lipid composition. It is essential for the optimal function of numerous enzymes that are involved in mitochondrial energy metabolism (Wikipedia). Cardiolipin biosynthesis occurs mainly in the mitochondria, but there also exists an alternative synthesis route for CDP-diacylglycerol that takes place in the endoplasmic reticulum. This second route may supplement this pathway. All membrane-localized enzymes are coloured dark green in the image. First, dihydroxyacetone phosphate (or glycerone phosphate) from glycolysis is used by the cytosolic enzyme glycerol-3-phosphate dehydrogenase [NAD(+)] to synthesize sn-glycerol 3-phosphate. Second, the mitochondrial outer membrane enzyme glycerol-3-phosphate acyltransferase esterifies an acyl-group to the sn-1 position of sn-glycerol 3-phosphate to form 1-acyl-sn-glycerol 3-phosphate (lysophosphatidic acid or LPA). Third, the enzyme 1-acyl-sn-glycerol-3-phosphate acyltransferase converts LPA into phosphatidic acid (PA or 1,2-diacyl-sn-glycerol 3-phosphate) by esterifying an acyl-group to the sn-2 position of the glycerol backbone. PA is then transferred to the inner mitochondrial membrane to continue cardiolipin synthesis. Fourth, magnesium-dependent phosphatidate cytidylyltransferase catalyzes the conversion of PA into CDP-diacylglycerol. Fifth, CDP-diacylglycerol--glycerol-3-phosphate 3-phosphatidyltransferase synthesizes phosphatidylglycerophosphate (PGP). Sixth, phosphatidylglycerophosphatase and protein-tyrosine phosphatase dephosphorylates PGP to form phosphatidylglycerol (PG). Last, cardiolipin synthase catalyzes the synthesis of cardiolipin by transferring a phosphatidyl group from a second CDP-diacylglycerol to PG. It requires a divalent metal cation cofactor.

## Reactions
1. NADH + Dihydroxyacetone phosphate + Hydrogen Ion => NAD + Glycerol 3-phosphate; catalysed by Glycerol-3-phosphate dehydrogenase [NAD(+)], cytoplasmic (Gpdh)
2. Pentadecanoyl-CoA + Glycerol 3-phosphate => Coenzyme A + LPA(15:0/0:0); catalysed by BcDNA.GH07066 (mino)
3. Stearoyl-CoA + LPA(15:0/0:0) => PA(15:0/18:0) + Coenzyme A; catalysed by 1-acyl-sn-glycerol-3-phosphate acyltransferase (Agpat1)
4. Transport: PA(15:0/18:0) [Mitochondrial Outer Membrane] => PA(15:0/18:0) [Mitochondrial Inner Membrane]
5. PA(15:0/18:0) + Cytidine triphosphate => CDP-DG(15:0/18:0) + Pyrophosphate; catalysed by Phosphatidate cytidylyltransferase (CdsA-RA); EC 2.7.7.41
6. CDP-DG(15:0/18:0) + Glycerol 3-phosphate => Cytidine monophosphate + PGP(15:0/18:0); catalysed by CDP-diacylglycerol--glycerol-3-phosphate 3-phosphatidyltransferase (PL D); EC 2.7.8.5
7. Water + PGP(15:0/18:0) => PG(15:0/18:0) + Phosphate; catalysed by Phosphatidylglycerophosphatase and protein-tyrosine phosphatase 1 (PTPMT1)
8. CDP-DG(18:3(9Z,12Z,15Z)/22:0) + PG(15:0/18:0) => Cytidine monophosphate + CL(15:0/18:0/18:3(9Z,12Z,15Z)/22:0); catalysed by Probable cardiolipin synthase (CMP-forming) (CLS)

## Linked pathways
Glycolysis via Dihydroxyacetone phosphate

## Proteins
Phosphatidate cytidylyltransferase (CdsA-RA, B6IDT4); BcDNA.GH07066 (mino, Q9Y137); 1-acyl-sn-glycerol-3-phosphate acyltransferase (Agpat1, Q9VYJ4); Glycerol-3-phosphate dehydrogenase [NAD(+)], cytoplasmic (Gpdh, Q9VML0); CDP-diacylglycerol--glycerol-3-phosphate 3-phosphatidyltransferase (PL D, Q9VE36); Phosphatidylglycerophosphatase and protein-tyrosine phosphatase 1 (PTPMT1, Q9VCI6); Probable cardiolipin synthase (CMP-forming) (CLS, Q9VBN4)

## Metabolites
CDP-DG(15:0/18:0); CDP-DG(18:3(9Z,12Z,15Z)/22:0); CL(15:0/18:0/18:3(9Z,12Z,15Z)/22:0); Coenzyme A; Cytidine monophosphate; Cytidine triphosphate; Dihydroxyacetone phosphate; Glycerol 3-phosphate; Hydrogen Ion; LPA(15:0/0:0); NAD; NADH; PA(15:0/18:0); PG(15:0/18:0); PGP(15:0/18:0); Pentadecanoyl-CoA; Phosphate; Pyrophosphate; Stearoyl-CoA; Water